One subsystem of Gut microbiome atlas model msp_0039, a genome-scale metabolic model of Lachnospiraceae bacterium hRUG904 / Clostridiales bacterium RUG495 / [Clostridium] sp. CAG:127 (metagenomic species pangenome msp_0039): 7 reactions.
The model file names no subsystems; reactions are grouped by the subsystem or pathway that their identifiers have in BiGG, VMH, KEGG or MetaCyc, so a group may be only a fragment of its pathway.

reaction | equation | compartment | EC | gene rule | PMID
Carbonic acid hydro-lyase | H+ + H2CO3 <=> H2O + CO2 | cytosol | 4.2.1.1 | - | -
Ammonia:(acceptor) oxidoreductase | NADH + 2 H+ + Hydroxylamine => H2O + NAD + NH3 | cytosol | 1.7.1.10, 1.7.99.1 | - | -
Nitrile aminohydrolase | 2 H2O + R-CN <=> NH3 + Carboxylic acid | cytosol | 3.5.5.1, 3.5.5.2, 3.5.5.5, 3.5.5.7 | - | -
ATP:carbamate phosphotransferase | ADP + Carbamoylphosphate => ATP + H+ + Carbamate | cytosol | 2.7.2.2 | - | -
reduced ferredoxin:dinitrogen oxidoreductase (ATP-hydrolysing) | 16 H2O + 16 ATP + N2 + 8 Reducedferredoxin <=> 16 ADP + 16 Phosphate + 2 NH3 + 6 H+ + 8 Oxidizedferredoxin + H2 | cytosol | 1.18.6.1 | - | -
Ferrocytochrome-c:oxygen oxidoreductase | 2 H+ + Nitrite + Cytochrome c2+ => H2O + Cytochrome c3+ + NO | cytosol | 1.7.2.1 | - | -
ammonia:ferricytochrome-c oxidoreductase | 2 H2O + NH3 + 6 Cytochrome c3+ => 8 H+ + Nitrite + 6 Cytochrome c2+ | cytosol | 1.7.2.2 | - | -

Subsystem: Nitrogen metabolism